One subsystem of Path2Models BMID000000140906, a genome-scale metabolic model of Corynebacterium diphtheriae (strain CDCE 8392): 1 reaction and 2 genes.
The model assigns no subsystems; reactions are grouped by the KEGG pathway of their KEGG reaction, so a group may be only a fragment of its pathway. Arrows are two-way because the pipeline did not curate directions.

reaction | equation | compartment | EC | gene rule | PMID
R08034 | 2,4-Diamino-6-nitrotoluene ⇌ 2,4-Diamino-6-hydroxylaminotoluene | intracellular | 1.12.7.2, 1.12.99.6, 1.2.7.1, 1.2.7.4, 1.2.99.2, 2.1.1.245 | CDCE8392_0620 or CDCE8392_0621 | -

Genes: CDCE8392_0620, CDCE8392_0621

Subsystem: Nitrotoluene degradation